# Tyrosine metabolism - Mycobacterium avium subsp. paratuberculosis E93
KEGG pathway mavu00350
Organism: Mycobacterium avium subsp. paratuberculosis E93 (Prokaryotes > Bacteria > Actinomycetota > Mycobacterium)
The steps and any description are KEGG's general ones. This genome's genes are matched to them by orthology.
Class: Metabolism > Amino acid metabolism

Reactions
  L-Tyrosine <=> 3-(4-Hydroxyphenyl)pyruvate. L-Tyrosine + 2-Oxoglutarate <=> 3-(4-Hydroxyphenyl)pyruvate + L-Glutamate (R00734, EC 2.6.1.9). Catalysed by histidinol-phosphate aminotransferase: RE97_18020, RE97_12720, RE97_21590.
  Homogentisate => 4-Maleylacetoacetate. Homogentisate + Oxygen <=> 4-Maleylacetoacetate (R02519, EC 1.13.11.5). Catalysed by homogentisate 1,2-dioxygenase: RE97_02925.
  3,4-Dihydroxyphenylacetaldehyde => 3,4-Dihydroxyphenylacetate. 3,4-Dihydroxyphenylacetaldehyde + NAD+ + H2O <=> 3,4-Dihydroxyphenylacetate + NADH + H+ (R03300, EC 1.2.1.39). Catalysed by phenylacetaldehyde dehydrogenase: RE97_08710.
  3,4-Dihydroxyphenylacetate => Homovanillate. S-Adenosyl-L-methionine + 3,4-Dihydroxyphenylacetate <=> S-Adenosyl-L-homocysteine + Homovanillate (R03304, EC 2.1.1.6). Catalysed by catechol O-methyltransferase: RE97_12130.
  Tyramine => 4-Hydroxyphenylacetaldehyde. Tyramine + H2O + Oxygen <=> 4-Hydroxyphenylacetaldehyde + Ammonia + Hydrogen peroxide (R02382, EC 1.4.3.4). Catalysed by monoamine oxidase: RE97_02725.
  4-Hydroxyphenylacetaldehyde <=> 4-Hydroxyphenylacetate. 4-Hydroxyphenylacetaldehyde + NAD+ + H2O <=> 4-Hydroxyphenylacetate + NADH + H+ (R02695, EC 1.2.1.39). Catalysed by phenylacetaldehyde dehydrogenase: RE97_08710.
  2,4-Dihydroxyhept-2-enedioate => Succinate semialdehyde. Succinate semialdehyde + Pyruvate <=> 2,4-Dihydroxyhept-2-enedioate (R01647, EC 4.1.2.52). Catalysed by 4-hydroxy-2-oxoheptanedioate aldolase: RE97_00855.
  Succinate semialdehyde => Succinate. Succinate semialdehyde + NAD+ + H2O <=> Succinate + NADH + H+ (R00713, EC 1.2.1.16). Catalysed by succinate-semialdehyde dehydrogenase / glutarate-semialdehyde dehydrogenase: RE97_00475.
  Succinate semialdehyde => Succinate. Succinate semialdehyde + NADP+ + H2O <=> Succinate + NADPH + H+ (R00714, EC 1.2.1.16, 1.2.1.79). Catalysed by succinate-semialdehyde dehydrogenase / glutarate-semialdehyde dehydrogenase: RE97_00475.
  Dopamine => 3,4-Dihydroxyphenylacetaldehyde. Dopamine + H2O + Oxygen <=> 3,4-Dihydroxyphenylacetaldehyde + Ammonia + Hydrogen peroxide (R04300, EC 1.4.3.4). Catalysed by monoamine oxidase: RE97_02725.
  Dopamine => 3-Methoxytyramine. S-Adenosyl-L-methionine + Dopamine <=> S-Adenosyl-L-homocysteine + 3-Methoxytyramine (R04301, EC 2.1.1.6). Catalysed by catechol O-methyltransferase: RE97_12130.
  3-Methoxytyramine => 3-Methoxy-4-hydroxyphenylacetaldehyde. 3-Methoxytyramine + H2O + Oxygen <=> 3-Methoxy-4-hydroxyphenylacetaldehyde + Hydrogen peroxide + Ammonia (R04890, EC 1.4.3.4). Catalysed by monoamine oxidase: RE97_02725.
  L-Noradrenaline => 3,4-Dihydroxymandelaldehyde. L-Noradrenaline + H2O + Oxygen <=> 3,4-Dihydroxymandelaldehyde + Ammonia + Hydrogen peroxide (R02532, EC 1.4.3.4). Catalysed by monoamine oxidase: RE97_02725.
  3,4-Dihydroxymandelate <=> 3-Methoxy-4-hydroxymandelate. S-Adenosyl-L-methionine + 3,4-Dihydroxymandelate <=> S-Adenosyl-L-homocysteine + 3-Methoxy-4-hydroxymandelate (R04887, EC 2.1.1.6). Catalysed by catechol O-methyltransferase: RE97_12130.
  L-Noradrenaline => L-Normetanephrine. S-Adenosyl-L-methionine + L-Noradrenaline <=> S-Adenosyl-L-homocysteine + L-Normetanephrine (R02534, EC 2.1.1.6). Catalysed by catechol O-methyltransferase: RE97_12130.
  L-Normetanephrine => 3-Methoxy-4-hydroxyphenylglycolaldehyde. L-Normetanephrine + H2O + Oxygen <=> 3-Methoxy-4-hydroxyphenylglycolaldehyde + Ammonia + Hydrogen peroxide (R04893, EC 1.4.3.4). Catalysed by monoamine oxidase: RE97_02725.
  L-Adrenaline => 3,4-Dihydroxymandelaldehyde. L-Adrenaline + H2O + Oxygen <=> 3,4-Dihydroxymandelaldehyde + Methylamine + Hydrogen peroxide (R02919, EC 1.4.3.4). Catalysed by monoamine oxidase: RE97_02725.
  L-Adrenaline => L-Metanephrine. S-Adenosyl-L-methionine + L-Adrenaline <=> S-Adenosyl-L-homocysteine + L-Metanephrine (R02920, EC 2.1.1.6). Catalysed by catechol O-methyltransferase: RE97_12130.
  L-Metanephrine => 3-Methoxy-4-hydroxyphenylglycolaldehyde. L-Metanephrine + H2O + Oxygen <=> 3-Methoxy-4-hydroxyphenylglycolaldehyde + Hydrogen peroxide + Methylamine (R04894, EC 1.4.3.4). Catalysed by monoamine oxidase: RE97_02725.
  3,4-Dihydroxyphenylethyleneglycol <=> 3,4-Dihydroxymandelaldehyde. 3,4-Dihydroxyphenylethyleneglycol + NAD+ <=> 3,4-Dihydroxymandelaldehyde + NADH + H+ (R04880, EC 1.1.1.1). Catalysed by S-(hydroxymethyl)glutathione dehydrogenase / alcohol dehydrogenase: RE97_16260; alcohol dehydrogenase, propanol-preferring: RE97_11290.
  3,4-Dihydroxyphenylethyleneglycol => 3-Methoxy-4-hydroxyphenylethyleneglycol. S-Adenosyl-L-methionine + 3,4-Dihydroxyphenylethyleneglycol <=> S-Adenosyl-L-homocysteine + 3-Methoxy-4-hydroxyphenylethyleneglycol (R04881, EC 2.1.1.6). Catalysed by catechol O-methyltransferase: RE97_12130.
